One subsystem of iCN718 strain model 1096997.4, a genome-scale metabolic model of Acinetobacter baumannii strain 1096997.4: 20 reactions and 34 genes.

1. Aspartate kinase, EC 2.7.2.4
   L-Aspartate + ATP C10H12N5O13P3 -> 4-Phospho-L-aspartate + ADP C10H12N5O10P2  (cytosol)
   Genes: ABAYE2596

2. Aspartate-semialdehyde dehydrogenase, EC 1.2.1.11
   4-Phospho-L-aspartate + H+ + Nicotinamide adenine dinucleotide phosphate - reduced -> L-Aspartate 4-semialdehyde + Nicotinamide adenine dinucleotide phosphate + Phosphate  (cytosol)
   Genes: ABAYE3348

3. Homoserine kinase, EC 2.7.1.39
   ATP C10H12N5O13P3 + L-Homoserine -> ADP C10H12N5O10P2 + H+ + O-Phospho-L-homoserine  (cytosol)
   Genes: ABAYE0244

4. Threonine synthase, EC 4.2.3.1
   H2O + O-Phospho-L-homoserine -> Phosphate + L-Threonine  (cytosol)
   Genes: ABAYE3531

5. L-threonine deaminase, EC 4.3.1.19
   L-Threonine -> 2-Oxobutanoate + Ammonium  (cytosol)
   Genes: ABAYE0691 or ABAYE1083 or ABAYE1649

6. Threonyl-tRNA synthetase, EC 6.1.1.3
   ATP C10H12N5O13P3 + L-Threonine + TRNA(Thr) -> AMP C10H12N5O7P + Diphosphate + L-Threonyl-tRNA(Thr)  (cytosol)
   Genes: ABAYE3169

7. Phosphoglycerate dehydrogenase, EC 1.1.1.95
   3-Phospho-D-glycerate + Nicotinamide adenine dinucleotide -> 3-Phosphohydroxypyruvate + H+ + Nicotinamide adenine dinucleotide - reduced  (cytosol)
   Genes: ABAYE0332

8. Phosphoserine transaminase, EC 2.6.1.52
   3-Phosphohydroxypyruvate + L-Glutamate -> 2-Oxoglutarate + O-Phospho-L-serine  (cytosol)
   Genes: ABAYE0877

9. DABAAT, EC 2.6.1.76
   L-2,4-Diaminobutanoate + 2-Oxoglutarate + 2 H+ -> L-Aspartate 4-semialdehyde + L-Glutamate  (cytosol)
   Genes: ABAYE1026

10. Phosphoserine phosphatase (L-serine), EC 3.1.3.3
   H2O + O-Phospho-L-serine -> Phosphate + L-Serine  (cytosol)
   Genes: ABAYE0098

11. L-serine deaminase, EC 4.3.1.15, 4.3.1.17, 4.3.1.19
   L-Serine <-> Ammonium + Pyruvate  (cytosol)
   Genes: ABAYE2377 or (ABAYE0691 or ABAYE1083 or ABAYE1649)

12. D-serine deaminase, EC 4.3.1.18
   D-Serine <-> Ammonium + Pyruvate  (cytosol)
   Genes: ABAYE2819

13. Seryl-tRNA synthetase, EC 6.1.1.11
   ATP C10H12N5O13P3 + L-Serine + TRNA(Ser) -> AMP C10H12N5O7P + Diphosphate + L-Seryl-tRNA(Ser)  (cytosol)
   Genes: ABAYE0757

14. Glycine hydroxymethyltransferase, reversible, EC 2.1.2.1
   L-Serine + 5,6,7,8-Tetrahydrofolate <-> Glycine + H2O + 5,10-Methylenetetrahydrofolate  (cytosol)
   Genes: ABAYE2577 or ABAYE2646

15. Glycyl-tRNA synthetase, EC 6.1.1.14
   ATP C10H12N5O13P3 + Glycine + TRNA(Gly) -> AMP C10H12N5O7P + Glycyl-tRNA(Gly) + Diphosphate  (cytosol)
   Genes: ABAYE0367 and ABAYE0368

16. Dihydrolipoamide dehydrogenase
   Dihydrolipoyl carrier protein LarG + Nicotinamide adenine dinucleotide -> H+ + Lipoyl carrier protein LarG + Nicotinamide adenine dinucleotide - reduced  (cytosol)
   Genes: ABAYE0505 or ABAYE0782 or ABAYE1945

17. Betaine-aldehyde dehydrogenase, EC 1.2.1.8
   Betaine aldehyde + H2O + Nicotinamide adenine dinucleotide -> Glycine betaine + 2 H+ + Nicotinamide adenine dinucleotide - reduced  (cytosol)
   Genes: ABAYE1066 or ABAYE2867

18. BEF
   Betaine aldehyde + Flavin adenine dinucleotide oxidized + H2O -> Flavin adenine dinucleotide reduced + Glycine betaine + 2 H+  (cytosol)
   Genes: ABAYE2868

19. CAOPT
   Aminoacetone + O2 <-> Hydrogen peroxide + Methylglyoxal + Ammonia  (cytosol)
   Genes: tynA

20. Aldose reductase (methylglyoxal), EC 1.1.1, 1.1.1.-
   H+ + Methylglyoxal + Nicotinamide adenine dinucleotide phosphate - reduced -> Acetol cytosol + Nicotinamide adenine dinucleotide phosphate  (cytosol)
   Genes: ABAYE0043 or ABAYE0109 or ABAYE0479 or ABAYE1356 or ABAYE2589 or ABAYE2845 or ABAYE3187 or ABAYE3378

Subsystem: Glycine, serine and threonine metabolism